AGORA2 Blautia torques ERR2221189: Tryptophan metabolism
Organism: Blautia torques ERR2221189
8 reactions and 7 genes.

1. anthranilate synthase (ANS), EC 4.1.3.27
   chorismate + L-glutamine => anthranilate + L-glutamate + H+ + Pyruvate  (cytosol)
   Genes: ERR2221189.contigs.RAST.CDS.2205 and ERR2221189.contigs.RAST.CDS.2206
   MetaNetX MNXR32743

2. anthranilate phosphoribosyltransferase (ANPRT), EC 2.4.2.18
   anthranilate + 5-Phospho-alpha-D-ribose 1-diphosphate => Diphosphate + N-(5-Phospho-D-ribosyl)anthranilate  (cytosol)
   Genes: ERR2221189.contigs.RAST.CDS.2207
   MetaNetX MNXR68365

3. phosphoribosylanthranilate isomerase (PRAI), EC 5.3.1.24
   N-(5-Phospho-D-ribosyl)anthranilate <=> 1-(2-Carboxyphenylamino)-1-deoxy-D-ribulose 5-phosphate  (cytosol)
   Genes: ERR2221189.contigs.RAST.CDS.2209
   MetaNetX MNXR4422

4. indole-3-glycerol-phosphate synthase (IGPS), EC 4.1.1.48
   1-(2-Carboxyphenylamino)-1-deoxy-D-ribulose 5-phosphate + H+ => C-(3-Indolyl)-glycerol 3-phosphate + CO2 + H2O  (cytosol)
   Genes: ERR2221189.contigs.RAST.CDS.2208
   MetaNetX MNXR3091

5. tryptophan synthase (indoleglycerol phosphate) (TRPS1), EC 4.2.1.20
   C-(3-Indolyl)-glycerol 3-phosphate + L-serine => Glyceraldehyde 3-phosphate + H2O + L-tryptophan  (cytosol)
   Genes: ERR2221189.contigs.RAST.CDS.2211 and ERR2221189.contigs.RAST.CDS.2210
   MetaNetX MNXR7565

6. (1S,2R)-1-C-(indol-3-yl)glycerol 3-phosphate (TRPS3r), EC 4.2.1.20
   C-(3-Indolyl)-glycerol 3-phosphate <=> Glyceraldehyde 3-phosphate + Indole  (cytosol)
   Genes: ERR2221189.contigs.RAST.CDS.2211 and ERR2221189.contigs.RAST.CDS.2210
   MetaNetX MNXR9546

7. tryptophan synthase (indole) (TRPS2), EC 4.2.1.122, 4.2.1.20
   Indole + L-serine => H2O + L-tryptophan  (cytosol)
   Genes: ERR2221189.contigs.RAST.CDS.2211 and ERR2221189.contigs.RAST.CDS.2210

8. anthranilate synthase 2 (ANS2), EC 4.1.3.27
   chorismate + Ammonium => anthranilate + H2O + H+ + Pyruvate  (cytosol)
   Genes: ERR2221189.contigs.RAST.CDS.2205 and ERR2221189.contigs.RAST.CDS.2206
   MetaNetX MNXR81688